# Cardiolipin Biosynthesis CL(18:1(9Z)/14:0/22:6(4Z,7Z,10Z,13Z,16Z,19Z)/22:6(4Z,7Z,10Z,13Z,16Z,19Z)) (SMP0291480)

Organism: Mus musculus
Category: Metabolite Pathway / Metabolic

## Description
Cardiolipin (CL) is an important component of the inner mitochondrial membrane where it constitutes about 20% of the total lipid composition. It is essential for the optimal function of numerous enzymes that are involved in mitochondrial energy metabolism (Wikipedia). Cardiolipin biosynthesis occurs mainly in the mitochondria, but there also exists an alternative synthesis route for CDP-diacylglycerol that takes place in the endoplasmic reticulum. This second route may supplement this pathway. All membrane-localized enzymes are coloured dark green in the image. First, dihydroxyacetone phosphate (or glycerone phosphate) from glycolysis is used by the cytosolic enzyme glycerol-3-phosphate dehydrogenase [NAD(+)] to synthesize sn-glycerol 3-phosphate. Second, the mitochondrial outer membrane enzyme glycerol-3-phosphate acyltransferase esterifies an acyl-group to the sn-1 position of sn-glycerol 3-phosphate to form 1-acyl-sn-glycerol 3-phosphate (lysophosphatidic acid or LPA). Third, the enzyme 1-acyl-sn-glycerol-3-phosphate acyltransferase converts LPA into phosphatidic acid (PA or 1,2-diacyl-sn-glycerol 3-phosphate) by esterifying an acyl-group to the sn-2 position of the glycerol backbone. PA is then transferred to the inner mitochondrial membrane to continue cardiolipin synthesis. Fourth, magnesium-dependent phosphatidate cytidylyltransferase catalyzes the conversion of PA into CDP-diacylglycerol. Fifth, CDP-diacylglycerol--glycerol-3-phosphate 3-phosphatidyltransferase synthesizes phosphatidylglycerophosphate (PGP). Sixth, phosphatidylglycerophosphatase and protein-tyrosine phosphatase dephosphorylates PGP to form phosphatidylglycerol (PG). Last, cardiolipin synthase catalyzes the synthesis of cardiolipin by transferring a phosphatidyl group from a second CDP-diacylglycerol to PG. It requires a divalent metal cation cofactor.

## Reactions among these elements
1. Dihydroxyacetone phosphate + NADH => Glycerol 3-phosphate + NAD; enzyme: Glycerol-3-phosphate dehydrogenase [NAD(+)], cytoplasmic (Gpd1)
2. Oleoyl-CoA + Glycerol 3-phosphate => Coenzyme A + LysoPA(18:1(9Z)/0:0); enzyme: Glycerol-3-phosphate acyltransferase (Gpam), glycerol-3-phosphate acyltransferase

## Proteins
Glycerol-3-phosphate dehydrogenase [NAD(+)], cytoplasmic (Gpd1, P13707); Glycerol-3-phosphate dehydrogenase [NAD(+)], cytoplasmic (Gpd1, Q5DTS5); 1-Acyl-sn-glycerol-3-phosphate acyltransferase epsilon (Agpat5, Q9D1E8); 1-acyl-sn-glycerol-3-phosphate acyltransferase epsilon (Agpat5, Q8CGN6); Phosphatidate cytidylyltransferase 2 (Cds2, Q99L43); Phosphatidate cytidylyltransferase 2 (Cds2, Q6NSU1); CDP-diacylglycerol--glycerol-3-phosphate 3-phosphatidyltransferase, mitochondrial (Pgs1, Q8BHF7); CDP-diacylglycerol--glycerol-3-phosphate 3-phosphatidyltransferase, mitochondrial (Pgs1, Q8R4R7); Phosphatidylglycerophosphatase and protein-tyrosine phosphatase 1 (Ptpmt1, Q66GT5); Phosphatidylglycerophosphatase and protein-tyrosine phosphatase 1 (Ptpmt1, Q9D622); Glycerol-3-phosphate acyltransferase; Cardiolipin synthase

## Genes in the diagram
Gpam, Crls1

## Metabolites
CDP-DG(18:1(9Z)/14:0); CDP-DG(22:6(4Z,7Z,10Z,13Z,16Z,19Z)/22:6(4Z,7Z,10Z,13Z,16Z,19Z)); Coenzyme A; Cytidine monophosphate; Cytidine triphosphate; Dihydroxyacetone phosphate; Glycerol 3-phosphate; Hydrogen Ion; LysoPA(18:1(9Z)/0:0); NAD; NADH; Oleoyl-CoA; PA(18:1(9Z)/14:0); PG(16:0/16:0); PGP(18:1(9Z)/14:0); Phosphate; Pyrophosphate; Tetradecanoyl-CoA ; Water

## References
PMID 3027100, PMID 3755721, PMID 3015943, PMID 1721057, PMID 16682971, PMID 16141072